AGORA2 Helicobacter pylori GAM100Ai: Vitamin A metabolism
Organism: Helicobacter pylori GAM100Ai
4 reactions and 7 genes.
Reactions are grouped by the subsystem they have in other AGORA2 strains.

- NAD+ + All-trans-Retinol <-> H+ + NADH + All-trans-Retinal in the cytoplasm. Retinol Dehydrogenase (All-Trans) (EC 1.1.1.1, 1.1.1.105), encoded by HMPREF1391_RS09985 or HMPREF1391_RS06225 or WP_025449451.1 or WP_025449368.1.
- All-trans-Retinol <-> 11-cis-retinol in the cytoplasm. Retinol Isomerase (11-Cis) (EC 5.2.1.7), encoded by WP_002206365.1.
- Palmitoyl-CoA (n-C16:0CoA) + 11-cis-retinol <-> 11-Cis-Retinyl-Palmitate + CoA in the cytoplasm. Long-Chain-Alcohol O-Fatty-Acyltransferase (EC 2.3.1.75, 2.3.1.76, 2.3.1.135), encoded by WP_025449352.1 or HMPREF1391_RS05315.
- Acyl coenzyme A + All-trans-Retinol <-> Retinyl Ester + CoA + H+ in the cytoplasm. Acyl-CoA:retinol O-acyltransferase, encoded by WP_025449352.1 or HMPREF1391_RS05315.